Cardiolipin Biosynthesis CL(14:0/19:0/i-19:0/a-25:0) (SMP0275947)

Organism: Mus musculus
Category: Metabolite Pathway / Metabolic

Description
Cardiolipin (CL) is an important component of the inner mitochondrial membrane where it constitutes about 20% of the total lipid composition. It is essential for the optimal function of numerous enzymes that are involved in mitochondrial energy metabolism (Wikipedia). Cardiolipin biosynthesis occurs mainly in the mitochondria, but there also exists an alternative synthesis route for CDP-diacylglycerol that takes place in the endoplasmic reticulum. This second route may supplement this pathway. All membrane-localized enzymes are coloured dark green in the image. First, dihydroxyacetone phosphate (or glycerone phosphate) from glycolysis is used by the cytosolic enzyme glycerol-3-phosphate dehydrogenase [NAD(+)] to synthesize sn-glycerol 3-phosphate. Second, the mitochondrial outer membrane enzyme glycerol-3-phosphate acyltransferase esterifies an acyl-group to the sn-1 position of sn-glycerol 3-phosphate to form 1-acyl-sn-glycerol 3-phosphate (lysophosphatidic acid or LPA). Third, the enzyme 1-acyl-sn-glycerol-3-phosphate acyltransferase converts LPA into phosphatidic acid (PA or 1,2-diacyl-sn-glycerol 3-phosphate) by esterifying an acyl-group to the sn-2 position of the glycerol backbone. PA is then transferred to the inner mitochondrial membrane to continue cardiolipin synthesis. Fourth, magnesium-dependent phosphatidate cytidylyltransferase catalyzes the conversion of PA into CDP-diacylglycerol. Fifth, CDP-diacylglycerol--glycerol-3-phosphate 3-phosphatidyltransferase synthesizes phosphatidylglycerophosphate (PGP). Sixth, phosphatidylglycerophosphatase and protein-tyrosine phosphatase dephosphorylates PGP to form phosphatidylglycerol (PG). Last, cardiolipin synthase catalyzes the synthesis of cardiolipin by transferring a phosphatidyl group from a second CDP-diacylglycerol to PG. It requires a divalent metal cation cofactor.

References
PMID 3027100, PMID 3755721, PMID 3015943, PMID 1721057, PMID 16682971, PMID 16141072